One subsystem of Gut microbiome atlas model msp_0884, a genome-scale metabolic model of Veillonella atypica (metagenomic species pangenome msp_0884): 21 reactions.
The model file names no subsystems; reactions are grouped by the subsystem or pathway that their identifiers have in BiGG, VMH, KEGG or MetaCyc, so a group may be only a fragment of its pathway.

1. L-Arginine carboxy-lyase, EC 4.1.1.19
   L-Arginine + H+ => CO2 + Agmatine  (cytosol)

2. N2-Acetyl-L-ornithine amidohydrolase, EC 3.5.1.14, 3.5.1.16
   H2O + N-Acetylornithine => Acetate + Ornithine  (cytosol)

3. L-Ornithine carboxy-lyase, EC 4.1.1.17
   Ornithine + H+ => CO2 + Putrescine  (cytosol)

4. putrescine:2-oxoglutarate aminotransferase, EC 2.6.1.29, 2.6.1.82
   2-Oxoglutarate + Putrescine <=> L-Glutamate + 4-Aminobutanal  (cytosol)

5. ATP:L-glutamate 5-phosphotransferase, EC 2.7.2.11
   ATP + L-Glutamate + H+ <=> ADP + L-Glutamyl 5-phosphate  (cytosol)

6. L-Glutamate-5-semialdehyde:NADP+ 5-oxidoreductase (phosphorylationg), EC 1.2.1.41
   NADP + Phosphate + L-Glutamate5-semialdehyde <=> NADPH + L-Glutamyl 5-phosphate  (cytosol)

7. Acetyl-CoA:L-glutamate N-acetyltransferase, EC 2.3.1.1
   Acetyl-CoA + L-Glutamate => CoA + H+ + N-Acetyl-L-glutamate  (cytosol)

8. ATP:N-acetyl-L-glutamate 5-phosphotransferase, EC 2.7.2.8
   ATP + H+ + N-Acetyl-L-glutamate <=> ADP + n-acetylglutamyl-phosphate  (cytosol)

9. N-Acetyl-L-glutamate-5-semialdehyde:NADP+ 5-oxidoreductase, EC 1.2.1.38
   NADP + Phosphate + 2-Acetamido-5-oxopentanoate <=> NADPH + n-acetylglutamyl-phosphate  (cytosol)

10. N2-Acetyl-L-ornithine:2-oxoglutarate aminotransferase, EC 2.6.1.11
   2-Oxoglutarate + N-Acetylornithine <=> L-Glutamate + 2-Acetamido-5-oxopentanoate  (cytosol)

11. 4-Aminobutyraldehyde:NAD+ oxidoreductase, EC 1.2.1.3
   H2O + NADP + 4-Aminobutanal => NADPH + 2 H+ + GABA  (cytosol)

12. 4-aminobutanal:NAD+ 1-oxidoreductase, EC 1.2.1.19, 1.2.1.3
   H2O + NAD + 4-Aminobutanal => NADH + 2 H+ + GABA  (cytosol)

13. Carbamoyl-phosphate:L-ornithine carbamoyltransferase, EC 2.1.3.3
   Ornithine + Carbamoylphosphate => Phosphate + 2 H+ + Citrulline  (cytosol)

14. L-Proline:NAD+ 5-oxidoreductase, EC 1.5.1.2
   NAD + L-Proline <=> NADH + H+ + 1-Pyrroline-5-carboxylate  (cytosol)

15. L-Proline:NADP+ 5-oxidoreductase, EC 1.5.1.2
   NADP + L-Proline <=> NADPH + H+ + 1-Pyrroline-5-carboxylate  (cytosol)

16. 4-Guanidinobutanamide amidohydrolase, EC 3.5.1.4
   H2O + 4-Guanidinobutanamide => NH3 + 4-Guanidinobutanoate  (cytosol)

17. N-Methylimidazolidine-2,4-dione amidohydrolase (ATP-hydrolysing), EC 3.5.2.14
   2 H2O + ATP + N-Methylhydantoin => ADP + Phosphate + 2 H+ + N-Carbamoylsarcosine  (cytosol)

18. trans-4-Hydroxy-L-proline:NAD+ 5-oxidoreductase, EC 1.5.1.2, 1.5.1.12
   NAD + trans-4-Hydroxy-L-proline <=> NADH + H+ + 3-Hydroxy-L-1-pyrroline-5-carboxylate  (cytosol)

19. trans-4-Hydroxy-L-proline:NADP+ 5-oxidoreductase, EC 1.5.1.2, 1.5.1.12
   NADP + trans-4-Hydroxy-L-proline <=> NADPH + H+ + 3-Hydroxy-L-1-pyrroline-5-carboxylate  (cytosol)

20. N4-Acetylaminobutanal:NAD+ oxidoreductase, EC 1.2.1.3
   H2O + NAD + N4-Acetylaminobutanal => NADH + 2 H+ + 4-Acetamidobutanoate  (cytosol)

21. D-Aspartate:2-oxoglutarate aminotransferase, EC 2.6.1.21
   D-Aspartate + 4-Hydroxy-2-oxoglutarate <=> Oxaloacetate + 4-Hydroxy-L-glutamate  (cytosol)

Subsystem: Arginine and proline metabolism